2702.94 (emmamglass/bacterialvaginosis_interactions): Amino sugar and nucleotide sugar metabolism
Organism: Gardnerella vaginalis
10 reactions and 8 genes.
The model file names no subsystems; reactions are grouped by the subsystem or pathway that their identifiers have in BiGG, VMH, KEGG or MetaCyc, so a group may be only a fragment of its pathway.
Gene identifiers with a prefix, such as gvg:HMPREF0421_20182, appear to be sequence matches in KEGG and can belong to other species.

reaction | equation | compartment | EC | gene rule | PMID
N-Acetyl-D-glucosamine-6-phosphate amidohydrolase | N-Acetyl-D-glucosamine 6-phosphate + H2O <-> Acetate + D-Glucosamine phosphate | cytosol | 3.5.1.25 | gvg:HMPREF0421_20182 | -
D-Glucosamine-6-Phosphate Aminohydrolase (Ketol Isomerizing) | H2O + D-Glucosamine phosphate <-> NH3 + 6-O-phosphonato-beta-D-fructofuranose | cytosol | 3.5.99.6 | bbv:HMPREF9228_0180 or bast:BAST_0109 | -
Phosphoglucosamine Mutase | D-Glucosamine phosphate <-> D-Glucosamine1-phosphate | cytosol | 5.4.2.10 | bgx:ESN35_02370 | -
Glucosamine-1-Phosphate N-Acetyltransferase | D-Glucosamine1-phosphate + Acetyl-CoA -> CoA + H+ + N-Acetyl-D-glucosamine1-phosphate | cytosol | 2.3.1.157 | bgx:ESN35_06380 | -
Udp-N-Acetylglucosamine Diphosphorylase | N-Acetyl-D-glucosamine1-phosphate + UTP <-> UDP-N-acetylglucosamine + PPi | cytosol | 2.7.7.23 | bgx:ESN35_06380 | -
Phosphoenolpyruvate:Udp-N-Acetyl-D-Glucosamine 1-Carboxyvinyl-Transferase | UDP-N-acetylglucosamine + Phosphoenolpyruvate -> UDP-N-acetylglucosamine enolpyruvate + Phosphate | cytosol | 2.5.1.7 | sij:SCIP_1142 | -
UDP-N-acetylmuramate:NADP+ oxidoreductase | UDP-MurNAc + NADP <-> UDP-N-acetylglucosamine enolpyruvate + NADPH + H+ | cytosol | 1.1.1.158, 1.3.1.98 | badl:BADO_0304 | -
UDP-N-acetylmuramate:NADP+ oxidoreductase | UDP-MurNAc + NAD <-> NADH + H+ + UDP-N-acetylglucosamine enolpyruvate | cytosol | 1.1.1.158, 1.3.1.98 | badl:BADO_0304 | -
UDP-N-acetyl-D-glucosamine 2-epimerase | UDP-N-acetylglucosamine <-> UDP-N-acetyl-D-mannosamine | cytosol | 5.1.3.14 | - | -
Udp-4-Deoxy-4-Formamido-L-Arabinose:Undecaprenyl-Phosphate 4-Deoxy-4-Formamido-L-Arabinosyltransferase | UDP-L-Ara4FN + H+ + Undecaprenylphosphate <-> Undecaprenyl phosphate alpha-L-Ara4FN + UDP | cytosol | 2.4.2.-, 2.7.8.30 | slac:SKTS_20600 | -

Genes: gvg:HMPREF0421_20182, badl:BADO_0304, bgx:ESN35_06380, sij:SCIP_1142, bbv:HMPREF9228_0180, bast:BAST_0109, bgx:ESN35_02370, slac:SKTS_20600